De Novo Triacylglycerol Biosynthesis TG(16:0/20:0/18:4(6Z,9Z,12Z,15Z)) (SMP0017709, PW018584)

Organism: Homo sapiens
Category: Metabolite Pathway / Metabolic

Summary:
A triglyceride (TG, triacylglycerol, TAG, or triacylglyceride) is an ester derived from glycerol and three fatty acids. Triglycerides are the main constituents of body fat in humans and other animals, as well as vegetable fat. They are also present in the blood to enable the bidirectional transference of adipose fat and blood glucose from the liver, and are a major component of human skin oils. (Wikipedia) De novo biosynthesis of triglycerides is also known as the phosphatidic acid pathway, and it is mainly associated with the liver and adipose tissue. All membrane-localized enzymes are coloured dark green in the image. First, dihydroxyacetone phosphate (or glycerone phosphate) from glycolysis is used by the cytosolic enzyme glycerol-3-phosphate dehydrogenase [NAD(+)] to synthesize sn-glycerol 3-phosphate. Second, the mitochondrial outer membrane enzyme glycerol-3-phosphate acyltransferase esterifies an acyl-group to the sn-1 position of sn-glycerol 3-phosphate to form 1-acyl-sn-glycerol 3-phosphate (lysophosphatidic acid or LPA). The next three steps are localized to the endoplasmic reticulum membrane. The enzyme 1-acyl-sn-glycerol-3-phosphate acyltransferase converts LPA into phosphatidic acid (1,2-diacyl-sn-glycerol 3-phosphate) by esterifying an acyl-group to the sn-2 position of the glycerol backbone. Next, magnesium-dependent phosphatidate phosphatase catalyzes the conversion of phosphatidic acid into diacylglycerol. Last, the enzyme diacylglycerol O-acyltransferase synthesizes triacylglycerol from diacylglycerol and a fatty acyl-CoA.

Reactions and transport:
1. NADH + Dihydroxyacetone phosphate + Hydrogen Ion => NAD + Glycerol 3-phosphate; catalyst: Glycerol-3-phosphate dehydrogenase [NAD(+)], cytoplasmic (GPD1)
2. Palmityl-CoA + Glycerol 3-phosphate => Coenzyme A + LPA(16:0/0:0); catalyst: Glycerol-3-phosphate acyltransferase 1, mitochondrial (GPAM)
3. Eicosanoyl-CoA + LPA(16:0/0:0) => Coenzyme A + PA(16:0/20:0); catalyst: 1-acyl-sn-glycerol-3-phosphate acyltransferase alpha (AGPAT1)
4. Water + PA(16:0/20:0) => DG(16:0/20:0/0:0) + Phosphate; catalyst: Phosphatidate phosphatase LPIN1 (LPIN1)
5. DG(16:0/20:0/0:0) + Stearidonoyl-CoA => Coenzyme A + TG(16:0/20:0/18:4(6Z,9Z,12Z,15Z)); catalyst: Diacylglycerol O-acyltransferase 1 (DGAT1)

Linked pathways:
Glycolysis via Dihydroxyacetone phosphate

Proteins:
Glycerol-3-phosphate acyltransferase 1, mitochondrial (GPAM, Q9HCL2); Glycerol-3-phosphate dehydrogenase [NAD(+)], cytoplasmic (GPD1, P21695); 1-acyl-sn-glycerol-3-phosphate acyltransferase alpha (AGPAT1, Q99943); Diacylglycerol O-acyltransferase 1 (DGAT1, O75907); Phosphatidate phosphatase LPIN1 (LPIN1, Q14693)

Metabolites:
Coenzyme A; DG(16:0/20:0/0:0); Dihydroxyacetone phosphate; Eicosanoyl-CoA; Glycerol 3-phosphate; Hydrogen Ion; LPA(16:0/0:0); NAD; NADH; PA(16:0/20:0); Palmityl-CoA; Phosphate; Stearidonoyl-CoA; TG(16:0/20:0/18:4(6Z,9Z,12Z,15Z)); Water

References:
PMID 18238778, PMID 21873652, PMID 16214399, PMID 8944226, PMID 24549054, PMID 7772607, PMID 14702039, PMID 17974005